Gastric triacylglycerol lipase (gene LIPF, UniProt P07098, HMDBP00236, locus 10q23.31); also called GL, Gastric lipase (part 2 of 28)

Organism: Homo sapiens

Associated metabolites:
DG(18:4(6Z,9Z,12Z,15Z)/22:5(7Z,10Z,13Z,16Z,19Z)/0:0); DG(18:4(6Z,9Z,12Z,15Z)/22:6(4Z,7Z,10Z,13Z,16Z,19Z)/0:0); DG(18:4(6Z,9Z,12Z,15Z)/24:0/0:0); DG(18:4(6Z,9Z,12Z,15Z)/24:1(15Z)/0:0); DG(20:0/14:0/0:0); DG(20:0/14:1(9Z)/0:0); DG(20:0/15:0/0:0); DG(20:0/16:0/0:0); DG(20:0/16:1(9Z)/0:0); DG(20:0/18:0/0:0); DG(20:0/18:1(11Z)/0:0); DG(20:0/18:1(9Z)/0:0); DG(20:0/18:2(9Z,12Z)/0:0); DG(20:0/18:3(6Z,9Z,12Z)/0:0); DG(20:0/18:3(9Z,12Z,15Z)/0:0); DG(20:0/18:4(6Z,9Z,12Z,15Z)/0:0); DG(20:0/20:2(11Z,14Z)/0:0); DG(20:0/20:3(5Z,8Z,11Z)/0:0); DG(20:0/20:3(8Z,11Z,14Z)/0:0); DG(20:0/20:4(8Z,11Z,14Z,17Z)/0:0); DG(20:0/20:5(5Z,8Z,11Z,14Z,17Z)/0:0); DG(20:0/22:0/0:0); DG(20:0/22:1(13Z)/0:0); DG(20:0/22:2(13Z,16Z)/0:0); DG(20:0/22:4(7Z,10Z,13Z,16Z)/0:0); DG(20:0/22:5(4Z,7Z,10Z,13Z,16Z)/0:0); DG(20:0/22:5(7Z,10Z,13Z,16Z,19Z)/0:0); DG(20:0/22:6(4Z,7Z,10Z,13Z,16Z,19Z)/0:0); DG(20:0/24:0/0:0); DG(20:0/24:1(15Z)/0:0); DG(20:1(11Z)/14:0/0:0); DG(20:1(11Z)/14:1(9Z)/0:0); DG(20:1(11Z)/15:0/0:0); DG(20:1(11Z)/16:0/0:0); DG(20:1(11Z)/16:1(9Z)/0:0); DG(20:1(11Z)/18:0/0:0); DG(20:1(11Z)/18:1(11Z)/0:0); DG(20:1(11Z)/18:1(9Z)/0:0); DG(20:1(11Z)/18:2(9Z,12Z)/0:0); DG(20:1(11Z)/18:3(6Z,9Z,12Z)/0:0); DG(20:1(11Z)/18:3(9Z,12Z,15Z)/0:0); DG(20:1(11Z)/18:4(6Z,9Z,12Z,15Z)/0:0); DG(20:1(11Z)/20:0/0:0); DG(20:1(11Z)/20:2(11Z,14Z)/0:0); DG(20:1(11Z)/20:3(5Z,8Z,11Z)/0:0); DG(20:1(11Z)/20:3(8Z,11Z,14Z)/0:0); DG(20:1(11Z)/20:4(8Z,11Z,14Z,17Z)/0:0); DG(20:1(11Z)/20:5(5Z,8Z,11Z,14Z,17Z)/0:0); DG(20:1(11Z)/22:0/0:0); DG(20:1(11Z)/22:1(13Z)/0:0); DG(20:1(11Z)/22:2(13Z,16Z)/0:0); DG(20:1(11Z)/22:4(7Z,10Z,13Z,16Z)/0:0); DG(20:1(11Z)/22:5(4Z,7Z,10Z,13Z,16Z)/0:0); DG(20:1(11Z)/22:5(7Z,10Z,13Z,16Z,19Z)/0:0); DG(20:1(11Z)/22:6(4Z,7Z,10Z,13Z,16Z,19Z)/0:0); DG(20:1(11Z)/24:0/0:0); DG(20:1(11Z)/24:1(15Z)/0:0); DG(20:2(11Z,14Z)/14:0/0:0); DG(20:2(11Z,14Z)/14:1(9Z)/0:0); DG(20:2(11Z,14Z)/15:0/0:0); DG(20:2(11Z,14Z)/16:0/0:0); DG(20:2(11Z,14Z)/16:1(9Z)/0:0); DG(20:2(11Z,14Z)/18:0/0:0); DG(20:2(11Z,14Z)/18:1(11Z)/0:0); DG(20:2(11Z,14Z)/18:1(9Z)/0:0); DG(20:2(11Z,14Z)/18:2(9Z,12Z)/0:0); DG(20:2(11Z,14Z)/18:3(6Z,9Z,12Z)/0:0); DG(20:2(11Z,14Z)/18:3(9Z,12Z,15Z)/0:0); DG(20:2(11Z,14Z)/18:4(6Z,9Z,12Z,15Z)/0:0); DG(20:2(11Z,14Z)/20:0/0:0); DG(20:2(11Z,14Z)/20:1(11Z)/0:0); DG(20:2(11Z,14Z)/20:2(11Z,14Z)/0:0); DG(20:2(11Z,14Z)/20:3(5Z,8Z,11Z)/0:0); DG(20:2(11Z,14Z)/20:3(8Z,11Z,14Z)/0:0); DG(20:2(11Z,14Z)/20:4(5Z,8Z,11Z,14Z)/0:0); DG(20:2(11Z,14Z)/20:4(8Z,11Z,14Z,17Z)/0:0); DG(20:2(11Z,14Z)/20:5(5Z,8Z,11Z,14Z,17Z)/0:0); DG(20:2(11Z,14Z)/22:0/0:0); DG(20:2(11Z,14Z)/22:1(13Z)/0:0); DG(20:2(11Z,14Z)/22:2(13Z,16Z)/0:0); DG(20:2(11Z,14Z)/22:4(7Z,10Z,13Z,16Z)/0:0); DG(20:2(11Z,14Z)/22:5(4Z,7Z,10Z,13Z,16Z)/0:0); DG(20:2(11Z,14Z)/22:5(7Z,10Z,13Z,16Z,19Z)/0:0); DG(20:2(11Z,14Z)/22:6(4Z,7Z,10Z,13Z,16Z,19Z)/0:0); DG(20:2(11Z,14Z)/24:0/0:0); DG(20:2(11Z,14Z)/24:1(15Z)/0:0); DG(20:3(5Z,8Z,11Z)/14:0/0:0); DG(20:3(5Z,8Z,11Z)/14:1(9Z)/0:0); DG(20:3(5Z,8Z,11Z)/15:0/0:0); DG(20:3(5Z,8Z,11Z)/16:0/0:0); DG(20:3(5Z,8Z,11Z)/16:1(9Z)/0:0); DG(20:3(5Z,8Z,11Z)/18:0/0:0); DG(20:3(5Z,8Z,11Z)/18:1(11Z)/0:0); DG(20:3(5Z,8Z,11Z)/18:1(9Z)/0:0); DG(20:3(5Z,8Z,11Z)/18:2(9Z,12Z)/0:0); DG(20:3(5Z,8Z,11Z)/18:3(6Z,9Z,12Z)/0:0); DG(20:3(5Z,8Z,11Z)/18:3(9Z,12Z,15Z)/0:0); DG(20:3(5Z,8Z,11Z)/18:4(6Z,9Z,12Z,15Z)/0:0); DG(20:3(5Z,8Z,11Z)/20:0/0:0); DG(20:3(5Z,8Z,11Z)/20:1(11Z)/0:0); DG(20:3(5Z,8Z,11Z)/20:2(11Z,14Z)/0:0); DG(20:3(5Z,8Z,11Z)/20:3(5Z,8Z,11Z)/0:0); DG(20:3(5Z,8Z,11Z)/20:3(8Z,11Z,14Z)/0:0); DG(20:3(5Z,8Z,11Z)/20:4(5Z,8Z,11Z,14Z)/0:0); DG(20:3(5Z,8Z,11Z)/20:4(8Z,11Z,14Z,17Z)/0:0); DG(20:3(5Z,8Z,11Z)/20:5(5Z,8Z,11Z,14Z,17Z)/0:0); DG(20:3(5Z,8Z,11Z)/22:0/0:0); DG(20:3(5Z,8Z,11Z)/22:1(13Z)/0:0); DG(20:3(5Z,8Z,11Z)/22:2(13Z,16Z)/0:0); DG(20:3(5Z,8Z,11Z)/22:4(7Z,10Z,13Z,16Z)/0:0); DG(20:3(5Z,8Z,11Z)/22:5(4Z,7Z,10Z,13Z,16Z)/0:0); DG(20:3(5Z,8Z,11Z)/22:5(7Z,10Z,13Z,16Z,19Z)/0:0); DG(20:3(5Z,8Z,11Z)/22:6(4Z,7Z,10Z,13Z,16Z,19Z)/0:0); DG(20:3(5Z,8Z,11Z)/24:0/0:0); DG(20:3(5Z,8Z,11Z)/24:1(15Z)/0:0); DG(20:3(8Z,11Z,14Z)/14:0/0:0); DG(20:3(8Z,11Z,14Z)/14:1(9Z)/0:0); DG(20:3(8Z,11Z,14Z)/15:0/0:0); DG(20:3(8Z,11Z,14Z)/16:0/0:0); DG(20:3(8Z,11Z,14Z)/16:1(9Z)/0:0); DG(20:3(8Z,11Z,14Z)/18:0/0:0); DG(20:3(8Z,11Z,14Z)/18:1(11Z)/0:0); DG(20:3(8Z,11Z,14Z)/18:1(9Z)/0:0); DG(20:3(8Z,11Z,14Z)/18:2(9Z,12Z)/0:0); DG(20:3(8Z,11Z,14Z)/18:3(6Z,9Z,12Z)/0:0); DG(20:3(8Z,11Z,14Z)/18:3(9Z,12Z,15Z)/0:0); DG(20:3(8Z,11Z,14Z)/18:4(6Z,9Z,12Z,15Z)/0:0); DG(20:3(8Z,11Z,14Z)/20:0/0:0); DG(20:3(8Z,11Z,14Z)/20:1(11Z)/0:0); DG(20:3(8Z,11Z,14Z)/20:2(11Z,14Z)/0:0); DG(20:3(8Z,11Z,14Z)/20:3(5Z,8Z,11Z)/0:0); DG(20:3(8Z,11Z,14Z)/20:3(8Z,11Z,14Z)/0:0); DG(20:3(8Z,11Z,14Z)/20:4(5Z,8Z,11Z,14Z)/0:0); DG(20:3(8Z,11Z,14Z)/20:4(8Z,11Z,14Z,17Z)/0:0); DG(20:3(8Z,11Z,14Z)/20:5(5Z,8Z,11Z,14Z,17Z)/0:0); DG(20:3(8Z,11Z,14Z)/22:0/0:0); DG(20:3(8Z,11Z,14Z)/22:1(13Z)/0:0); DG(20:3(8Z,11Z,14Z)/22:2(13Z,16Z)/0:0); DG(20:3(8Z,11Z,14Z)/22:4(7Z,10Z,13Z,16Z)/0:0); DG(20:3(8Z,11Z,14Z)/22:5(4Z,7Z,10Z,13Z,16Z)/0:0); DG(20:3(8Z,11Z,14Z)/22:5(7Z,10Z,13Z,16Z,19Z)/0:0); DG(20:3(8Z,11Z,14Z)/22:6(4Z,7Z,10Z,13Z,16Z,19Z)/0:0); DG(20:3(8Z,11Z,14Z)/24:0/0:0); DG(20:3(8Z,11Z,14Z)/24:1(15Z)/0:0); DG(20:4(5Z,8Z,11Z,14Z)/14:0/0:0); DG(20:4(5Z,8Z,11Z,14Z)/14:1(9Z)/0:0); DG(20:4(5Z,8Z,11Z,14Z)/15:0/0:0); DG(20:4(5Z,8Z,11Z,14Z)/16:0/0:0); DG(20:4(5Z,8Z,11Z,14Z)/16:1(9Z)/0:0); DG(20:4(5Z,8Z,11Z,14Z)/18:0/0:0); DG(20:4(5Z,8Z,11Z,14Z)/18:1(11Z)/0:0); DG(20:4(5Z,8Z,11Z,14Z)/18:1(9Z)/0:0); DG(20:4(5Z,8Z,11Z,14Z)/18:2(9Z,12Z)/0:0); DG(20:4(5Z,8Z,11Z,14Z)/18:3(6Z,9Z,12Z)/0:0); DG(20:4(5Z,8Z,11Z,14Z)/18:3(9Z,12Z,15Z)/0:0); DG(20:4(5Z,8Z,11Z,14Z)/18:4(6Z,9Z,12Z,15Z)/0:0); DG(20:4(5Z,8Z,11Z,14Z)/20:0/0:0); DG(20:4(5Z,8Z,11Z,14Z)/20:1(11Z)/0:0); DG(20:4(5Z,8Z,11Z,14Z)/20:2(11Z,14Z)/0:0); DG(20:4(5Z,8Z,11Z,14Z)/20:3(5Z,8Z,11Z)/0:0); DG(20:4(5Z,8Z,11Z,14Z)/20:3(8Z,11Z,14Z)/0:0); DG(20:4(5Z,8Z,11Z,14Z)/20:4(8Z,11Z,14Z,17Z)/0:0); DG(20:4(5Z,8Z,11Z,14Z)/20:5(5Z,8Z,11Z,14Z,17Z)/0:0); DG(20:4(5Z,8Z,11Z,14Z)/22:0/0:0); DG(20:4(5Z,8Z,11Z,14Z)/22:1(13Z)/0:0); DG(20:4(5Z,8Z,11Z,14Z)/22:2(13Z,16Z)/0:0); DG(20:4(5Z,8Z,11Z,14Z)/22:4(7Z,10Z,13Z,16Z)/0:0); DG(20:4(5Z,8Z,11Z,14Z)/22:5(4Z,7Z,10Z,13Z,16Z)/0:0); DG(20:4(5Z,8Z,11Z,14Z)/22:5(7Z,10Z,13Z,16Z,19Z)/0:0); DG(20:4(5Z,8Z,11Z,14Z)/22:6(4Z,7Z,10Z,13Z,16Z,19Z)/0:0); DG(20:4(5Z,8Z,11Z,14Z)/24:0/0:0); DG(20:4(5Z,8Z,11Z,14Z)/24:1(15Z)/0:0); DG(20:4(8Z,11Z,14Z,17Z)/14:0/0:0); DG(20:4(8Z,11Z,14Z,17Z)/14:1(9Z)/0:0); DG(20:4(8Z,11Z,14Z,17Z)/15:0/0:0); DG(20:4(8Z,11Z,14Z,17Z)/16:0/0:0); DG(20:4(8Z,11Z,14Z,17Z)/16:1(9Z)/0:0); DG(20:4(8Z,11Z,14Z,17Z)/18:0/0:0); DG(20:4(8Z,11Z,14Z,17Z)/18:1(11Z)/0:0); DG(20:4(8Z,11Z,14Z,17Z)/18:1(9Z)/0:0); DG(20:4(8Z,11Z,14Z,17Z)/18:2(9Z,12Z)/0:0); DG(20:4(8Z,11Z,14Z,17Z)/18:3(6Z,9Z,12Z)/0:0); DG(20:4(8Z,11Z,14Z,17Z)/18:3(9Z,12Z,15Z)/0:0); DG(20:4(8Z,11Z,14Z,17Z)/18:4(6Z,9Z,12Z,15Z)/0:0); DG(20:4(8Z,11Z,14Z,17Z)/20:0/0:0); DG(20:4(8Z,11Z,14Z,17Z)/20:1(11Z)/0:0); DG(20:4(8Z,11Z,14Z,17Z)/20:2(11Z,14Z)/0:0); DG(20:4(8Z,11Z,14Z,17Z)/20:3(5Z,8Z,11Z)/0:0); DG(20:4(8Z,11Z,14Z,17Z)/20:3(8Z,11Z,14Z)/0:0); DG(20:4(8Z,11Z,14Z,17Z)/20:4(5Z,8Z,11Z,14Z)/0:0); DG(20:4(8Z,11Z,14Z,17Z)/20:4(8Z,11Z,14Z,17Z)/0:0); DG(20:4(8Z,11Z,14Z,17Z)/20:5(5Z,8Z,11Z,14Z,17Z)/0:0); DG(20:4(8Z,11Z,14Z,17Z)/22:0/0:0); DG(20:4(8Z,11Z,14Z,17Z)/22:1(13Z)/0:0); DG(20:4(8Z,11Z,14Z,17Z)/22:2(13Z,16Z)/0:0); DG(20:4(8Z,11Z,14Z,17Z)/22:4(7Z,10Z,13Z,16Z)/0:0); DG(20:4(8Z,11Z,14Z,17Z)/22:5(4Z,7Z,10Z,13Z,16Z)/0:0); DG(20:4(8Z,11Z,14Z,17Z)/22:5(7Z,10Z,13Z,16Z,19Z)/0:0); DG(20:4(8Z,11Z,14Z,17Z)/22:6(4Z,7Z,10Z,13Z,16Z,19Z)/0:0); DG(20:4(8Z,11Z,14Z,17Z)/24:0/0:0); DG(20:4(8Z,11Z,14Z,17Z)/24:1(15Z)/0:0); DG(20:5(5Z,8Z,11Z,14Z,17Z)/14:0/0:0); DG(20:5(5Z,8Z,11Z,14Z,17Z)/14:1(9Z)/0:0); DG(20:5(5Z,8Z,11Z,14Z,17Z)/15:0/0:0); DG(20:5(5Z,8Z,11Z,14Z,17Z)/16:0/0:0); DG(20:5(5Z,8Z,11Z,14Z,17Z)/16:1(9Z)/0:0); DG(20:5(5Z,8Z,11Z,14Z,17Z)/18:0/0:0); DG(20:5(5Z,8Z,11Z,14Z,17Z)/18:1(11Z)/0:0); DG(20:5(5Z,8Z,11Z,14Z,17Z)/18:1(9Z)/0:0); DG(20:5(5Z,8Z,11Z,14Z,17Z)/18:2(9Z,12Z)/0:0); DG(20:5(5Z,8Z,11Z,14Z,17Z)/18:3(6Z,9Z,12Z)/0:0); DG(20:5(5Z,8Z,11Z,14Z,17Z)/18:3(9Z,12Z,15Z)/0:0); DG(20:5(5Z,8Z,11Z,14Z,17Z)/18:4(6Z,9Z,12Z,15Z)/0:0); DG(20:5(5Z,8Z,11Z,14Z,17Z)/20:0/0:0); DG(20:5(5Z,8Z,11Z,14Z,17Z)/20:1(11Z)/0:0); DG(20:5(5Z,8Z,11Z,14Z,17Z)/20:2(11Z,14Z)/0:0); DG(20:5(5Z,8Z,11Z,14Z,17Z)/20:3(5Z,8Z,11Z)/0:0); DG(20:5(5Z,8Z,11Z,14Z,17Z)/20:3(8Z,11Z,14Z)/0:0); DG(20:5(5Z,8Z,11Z,14Z,17Z)/20:4(5Z,8Z,11Z,14Z)/0:0); DG(20:5(5Z,8Z,11Z,14Z,17Z)/20:4(8Z,11Z,14Z,17Z)/0:0); DG(20:5(5Z,8Z,11Z,14Z,17Z)/20:5(5Z,8Z,11Z,14Z,17Z)/0:0); DG(20:5(5Z,8Z,11Z,14Z,17Z)/22:0/0:0); DG(20:5(5Z,8Z,11Z,14Z,17Z)/22:1(13Z)/0:0); DG(20:5(5Z,8Z,11Z,14Z,17Z)/22:2(13Z,16Z)/0:0); DG(20:5(5Z,8Z,11Z,14Z,17Z)/22:4(7Z,10Z,13Z,16Z)/0:0); DG(20:5(5Z,8Z,11Z,14Z,17Z)/22:5(4Z,7Z,10Z,13Z,16Z)/0:0); DG(20:5(5Z,8Z,11Z,14Z,17Z)/22:5(7Z,10Z,13Z,16Z,19Z)/0:0); DG(20:5(5Z,8Z,11Z,14Z,17Z)/22:6(4Z,7Z,10Z,13Z,16Z,19Z)/0:0); DG(20:5(5Z,8Z,11Z,14Z,17Z)/24:0/0:0); DG(20:5(5Z,8Z,11Z,14Z,17Z)/24:1(15Z)/0:0); DG(22:0/14:0/0:0); DG(22:0/14:1(9Z)/0:0); DG(22:0/15:0/0:0); DG(22:0/16:0/0:0); DG(22:0/16:1(9Z)/0:0); DG(22:0/18:0/0:0); DG(22:0/18:1(11Z)/0:0); DG(22:0/18:1(9Z)/0:0); DG(22:0/18:2(9Z,12Z)/0:0); DG(22:0/18:3(6Z,9Z,12Z)/0:0); DG(22:0/18:3(9Z,12Z,15Z)/0:0); DG(22:0/18:4(6Z,9Z,12Z,15Z)/0:0); DG(22:0/20:0/0:0); DG(22:0/20:1(11Z)/0:0); DG(22:0/20:2(11Z,14Z)/0:0); DG(22:0/20:3(5Z,8Z,11Z)/0:0); DG(22:0/20:3(8Z,11Z,14Z)/0:0); DG(22:0/20:4(5Z,8Z,11Z,14Z)/0:0); DG(22:0/20:4(8Z,11Z,14Z,17Z)/0:0); DG(22:0/20:5(5Z,8Z,11Z,14Z,17Z)/0:0); DG(22:0/22:0/0:0); DG(22:0/22:1(13Z)/0:0); DG(22:0/22:2(13Z,16Z)/0:0); DG(22:0/22:4(7Z,10Z,13Z,16Z)/0:0); DG(22:0/22:5(4Z,7Z,10Z,13Z,16Z)/0:0); DG(22:0/22:5(7Z,10Z,13Z,16Z,19Z)/0:0); DG(22:0/22:6(4Z,7Z,10Z,13Z,16Z,19Z)/0:0); DG(22:0/24:0/0:0); DG(22:0/24:1(15Z)/0:0); DG(22:1(13Z)/14:0/0:0); DG(22:1(13Z)/14:1(9Z)/0:0); DG(22:1(13Z)/15:0/0:0); DG(22:1(13Z)/16:0/0:0); DG(22:1(13Z)/16:1(9Z)/0:0); DG(22:1(13Z)/18:0/0:0); DG(22:1(13Z)/18:1(11Z)/0:0); DG(22:1(13Z)/18:1(9Z)/0:0); DG(22:1(13Z)/18:2(9Z,12Z)/0:0); DG(22:1(13Z)/18:3(6Z,9Z,12Z)/0:0); DG(22:1(13Z)/18:3(9Z,12Z,15Z)/0:0); DG(22:1(13Z)/18:4(6Z,9Z,12Z,15Z)/0:0); DG(22:1(13Z)/20:0/0:0); DG(22:1(13Z)/20:1(11Z)/0:0); DG(22:1(13Z)/20:2(11Z,14Z)/0:0); DG(22:1(13Z)/20:3(5Z,8Z,11Z)/0:0); DG(22:1(13Z)/20:3(8Z,11Z,14Z)/0:0); DG(22:1(13Z)/20:4(5Z,8Z,11Z,14Z)/0:0); DG(22:1(13Z)/20:4(8Z,11Z,14Z,17Z)/0:0); DG(22:1(13Z)/20:5(5Z,8Z,11Z,14Z,17Z)/0:0); DG(22:1(13Z)/22:0/0:0); DG(22:1(13Z)/22:1(13Z)/0:0); DG(22:1(13Z)/22:2(13Z,16Z)/0:0); DG(22:1(13Z)/22:4(7Z,10Z,13Z,16Z)/0:0); DG(22:1(13Z)/22:5(4Z,7Z,10Z,13Z,16Z)/0:0); DG(22:1(13Z)/22:5(7Z,10Z,13Z,16Z,19Z)/0:0); DG(22:1(13Z)/22:6(4Z,7Z,10Z,13Z,16Z,19Z)/0:0); DG(22:1(13Z)/24:0/0:0); DG(22:1(13Z)/24:1(15Z)/0:0); DG(22:2(13Z,16Z)/14:0/0:0); DG(22:2(13Z,16Z)/14:1(9Z)/0:0); DG(22:2(13Z,16Z)/15:0/0:0); DG(22:2(13Z,16Z)/16:0/0:0); DG(22:2(13Z,16Z)/16:1(9Z)/0:0); DG(22:2(13Z,16Z)/18:0/0:0); DG(22:2(13Z,16Z)/18:1(11Z)/0:0); DG(22:2(13Z,16Z)/18:1(9Z)/0:0); DG(22:2(13Z,16Z)/18:2(9Z,12Z)/0:0); DG(22:2(13Z,16Z)/18:3(6Z,9Z,12Z)/0:0); DG(22:2(13Z,16Z)/18:3(9Z,12Z,15Z)/0:0); DG(22:2(13Z,16Z)/18:4(6Z,9Z,12Z,15Z)/0:0); DG(22:2(13Z,16Z)/20:0/0:0); DG(22:2(13Z,16Z)/20:1(11Z)/0:0); DG(22:2(13Z,16Z)/20:2(11Z,14Z)/0:0); DG(22:2(13Z,16Z)/20:3(5Z,8Z,11Z)/0:0); DG(22:2(13Z,16Z)/20:3(8Z,11Z,14Z)/0:0); DG(22:2(13Z,16Z)/20:4(5Z,8Z,11Z,14Z)/0:0); DG(22:2(13Z,16Z)/20:4(8Z,11Z,14Z,17Z)/0:0); DG(22:2(13Z,16Z)/20:5(5Z,8Z,11Z,14Z,17Z)/0:0); DG(22:2(13Z,16Z)/22:0/0:0); DG(22:2(13Z,16Z)/22:1(13Z)/0:0); DG(22:2(13Z,16Z)/22:2(13Z,16Z)/0:0); DG(22:2(13Z,16Z)/22:4(7Z,10Z,13Z,16Z)/0:0); DG(22:2(13Z,16Z)/22:5(4Z,7Z,10Z,13Z,16Z)/0:0); DG(22:2(13Z,16Z)/22:5(7Z,10Z,13Z,16Z,19Z)/0:0); DG(22:2(13Z,16Z)/22:6(4Z,7Z,10Z,13Z,16Z,19Z)/0:0); DG(22:2(13Z,16Z)/24:0/0:0); DG(22:2(13Z,16Z)/24:1(15Z)/0:0); DG(22:4(7Z,10Z,13Z,16Z)/14:0/0:0); DG(22:4(7Z,10Z,13Z,16Z)/14:1(9Z)/0:0); DG(22:4(7Z,10Z,13Z,16Z)/15:0/0:0); DG(22:4(7Z,10Z,13Z,16Z)/16:0/0:0); DG(22:4(7Z,10Z,13Z,16Z)/16:1(9Z)/0:0); DG(22:4(7Z,10Z,13Z,16Z)/18:0/0:0); DG(22:4(7Z,10Z,13Z,16Z)/18:1(11Z)/0:0); DG(22:4(7Z,10Z,13Z,16Z)/18:1(9Z)/0:0); DG(22:4(7Z,10Z,13Z,16Z)/18:2(9Z,12Z)/0:0); DG(22:4(7Z,10Z,13Z,16Z)/18:3(6Z,9Z,12Z)/0:0); DG(22:4(7Z,10Z,13Z,16Z)/18:3(9Z,12Z,15Z)/0:0); DG(22:4(7Z,10Z,13Z,16Z)/18:4(6Z,9Z,12Z,15Z)/0:0); DG(22:4(7Z,10Z,13Z,16Z)/20:0/0:0); DG(22:4(7Z,10Z,13Z,16Z)/20:1(11Z)/0:0); DG(22:4(7Z,10Z,13Z,16Z)/20:2(11Z,14Z)/0:0); DG(22:4(7Z,10Z,13Z,16Z)/20:3(5Z,8Z,11Z)/0:0); DG(22:4(7Z,10Z,13Z,16Z)/20:3(8Z,11Z,14Z)/0:0); DG(22:4(7Z,10Z,13Z,16Z)/20:4(5Z,8Z,11Z,14Z)/0:0); DG(22:4(7Z,10Z,13Z,16Z)/20:4(8Z,11Z,14Z,17Z)/0:0); DG(22:4(7Z,10Z,13Z,16Z)/20:5(5Z,8Z,11Z,14Z,17Z)/0:0); DG(22:4(7Z,10Z,13Z,16Z)/22:0/0:0); DG(22:4(7Z,10Z,13Z,16Z)/22:1(13Z)/0:0); DG(22:4(7Z,10Z,13Z,16Z)/22:2(13Z,16Z)/0:0); DG(22:4(7Z,10Z,13Z,16Z)/22:4(7Z,10Z,13Z,16Z)/0:0); DG(22:4(7Z,10Z,13Z,16Z)/22:5(4Z,7Z,10Z,13Z,16Z)/0:0); DG(22:4(7Z,10Z,13Z,16Z)/22:5(7Z,10Z,13Z,16Z,19Z)/0:0); DG(22:4(7Z,10Z,13Z,16Z)/22:6(4Z,7Z,10Z,13Z,16Z,19Z)/0:0); DG(22:4(7Z,10Z,13Z,16Z)/24:0/0:0); DG(22:4(7Z,10Z,13Z,16Z)/24:1(15Z)/0:0); DG(22:5(4Z,7Z,10Z,13Z,16Z)/14:0/0:0); DG(22:5(4Z,7Z,10Z,13Z,16Z)/14:1(9Z)/0:0); DG(22:5(4Z,7Z,10Z,13Z,16Z)/15:0/0:0); DG(22:5(4Z,7Z,10Z,13Z,16Z)/16:0/0:0); DG(22:5(4Z,7Z,10Z,13Z,16Z)/16:1(9Z)/0:0); DG(22:5(4Z,7Z,10Z,13Z,16Z)/18:0/0:0); DG(22:5(4Z,7Z,10Z,13Z,16Z)/18:1(11Z)/0:0); DG(22:5(4Z,7Z,10Z,13Z,16Z)/18:1(9Z)/0:0); DG(22:5(4Z,7Z,10Z,13Z,16Z)/18:2(9Z,12Z)/0:0); DG(22:5(4Z,7Z,10Z,13Z,16Z)/18:3(6Z,9Z,12Z)/0:0); DG(22:5(4Z,7Z,10Z,13Z,16Z)/18:3(9Z,12Z,15Z)/0:0); DG(22:5(4Z,7Z,10Z,13Z,16Z)/18:4(6Z,9Z,12Z,15Z)/0:0); DG(22:5(4Z,7Z,10Z,13Z,16Z)/20:0/0:0); DG(22:5(4Z,7Z,10Z,13Z,16Z)/20:1(11Z)/0:0); DG(22:5(4Z,7Z,10Z,13Z,16Z)/20:2(11Z,14Z)/0:0); DG(22:5(4Z,7Z,10Z,13Z,16Z)/20:3(5Z,8Z,11Z)/0:0); DG(22:5(4Z,7Z,10Z,13Z,16Z)/20:3(8Z,11Z,14Z)/0:0); DG(22:5(4Z,7Z,10Z,13Z,16Z)/20:4(5Z,8Z,11Z,14Z)/0:0); DG(22:5(4Z,7Z,10Z,13Z,16Z)/20:4(8Z,11Z,14Z,17Z)/0:0); DG(22:5(4Z,7Z,10Z,13Z,16Z)/20:5(5Z,8Z,11Z,14Z,17Z)/0:0); DG(22:5(4Z,7Z,10Z,13Z,16Z)/22:0/0:0); DG(22:5(4Z,7Z,10Z,13Z,16Z)/22:1(13Z)/0:0); DG(22:5(4Z,7Z,10Z,13Z,16Z)/22:2(13Z,16Z)/0:0); DG(22:5(4Z,7Z,10Z,13Z,16Z)/22:4(7Z,10Z,13Z,16Z)/0:0); DG(22:5(4Z,7Z,10Z,13Z,16Z)/22:5(4Z,7Z,10Z,13Z,16Z)/0:0); DG(22:5(4Z,7Z,10Z,13Z,16Z)/22:5(7Z,10Z,13Z,16Z,19Z)/0:0); DG(22:5(4Z,7Z,10Z,13Z,16Z)/22:6(4Z,7Z,10Z,13Z,16Z,19Z)/0:0); DG(22:5(4Z,7Z,10Z,13Z,16Z)/24:0/0:0); DG(22:5(4Z,7Z,10Z,13Z,16Z)/24:1(15Z)/0:0); DG(22:5(7Z,10Z,13Z,16Z,19Z)/14:0/0:0); DG(22:5(7Z,10Z,13Z,16Z,19Z)/14:1(9Z)/0:0); DG(22:5(7Z,10Z,13Z,16Z,19Z)/15:0/0:0); DG(22:5(7Z,10Z,13Z,16Z,19Z)/16:0/0:0); DG(22:5(7Z,10Z,13Z,16Z,19Z)/16:1(9Z)/0:0); DG(22:5(7Z,10Z,13Z,16Z,19Z)/18:0/0:0); DG(22:5(7Z,10Z,13Z,16Z,19Z)/18:1(11Z)/0:0); DG(22:5(7Z,10Z,13Z,16Z,19Z)/18:1(9Z)/0:0); DG(22:5(7Z,10Z,13Z,16Z,19Z)/18:2(9Z,12Z)/0:0); DG(22:5(7Z,10Z,13Z,16Z,19Z)/18:3(6Z,9Z,12Z)/0:0); DG(22:5(7Z,10Z,13Z,16Z,19Z)/18:3(9Z,12Z,15Z)/0:0); DG(22:5(7Z,10Z,13Z,16Z,19Z)/18:4(6Z,9Z,12Z,15Z)/0:0); DG(22:5(7Z,10Z,13Z,16Z,19Z)/20:0/0:0); DG(22:5(7Z,10Z,13Z,16Z,19Z)/20:1(11Z)/0:0); DG(22:5(7Z,10Z,13Z,16Z,19Z)/20:2(11Z,14Z)/0:0); DG(22:5(7Z,10Z,13Z,16Z,19Z)/20:3(5Z,8Z,11Z)/0:0); DG(22:5(7Z,10Z,13Z,16Z,19Z)/20:3(8Z,11Z,14Z)/0:0); DG(22:5(7Z,10Z,13Z,16Z,19Z)/20:4(5Z,8Z,11Z,14Z)/0:0); DG(22:5(7Z,10Z,13Z,16Z,19Z)/20:4(8Z,11Z,14Z,17Z)/0:0); DG(22:5(7Z,10Z,13Z,16Z,19Z)/20:5(5Z,8Z,11Z,14Z,17Z)/0:0); DG(22:5(7Z,10Z,13Z,16Z,19Z)/22:0/0:0); DG(22:5(7Z,10Z,13Z,16Z,19Z)/22:1(13Z)/0:0); DG(22:5(7Z,10Z,13Z,16Z,19Z)/22:2(13Z,16Z)/0:0); DG(22:5(7Z,10Z,13Z,16Z,19Z)/22:4(7Z,10Z,13Z,16Z)/0:0); DG(22:5(7Z,10Z,13Z,16Z,19Z)/22:5(4Z,7Z,10Z,13Z,16Z)/0:0); DG(22:5(7Z,10Z,13Z,16Z,19Z)/22:5(7Z,10Z,13Z,16Z,19Z)/0:0); DG(22:5(7Z,10Z,13Z,16Z,19Z)/22:6(4Z,7Z,10Z,13Z,16Z,19Z)/0:0); DG(22:5(7Z,10Z,13Z,16Z,19Z)/24:0/0:0); DG(22:5(7Z,10Z,13Z,16Z,19Z)/24:1(15Z)/0:0); DG(22:6(4Z,7Z,10Z,13Z,16Z,19Z)/14:0/0:0); DG(22:6(4Z,7Z,10Z,13Z,16Z,19Z)/14:1(9Z)/0:0); DG(22:6(4Z,7Z,10Z,13Z,16Z,19Z)/15:0/0:0); DG(22:6(4Z,7Z,10Z,13Z,16Z,19Z)/16:0/0:0); DG(22:6(4Z,7Z,10Z,13Z,16Z,19Z)/16:1(9Z)/0:0); DG(22:6(4Z,7Z,10Z,13Z,16Z,19Z)/18:0/0:0); DG(22:6(4Z,7Z,10Z,13Z,16Z,19Z)/18:1(11Z)/0:0); DG(22:6(4Z,7Z,10Z,13Z,16Z,19Z)/18:1(9Z)/0:0); DG(22:6(4Z,7Z,10Z,13Z,16Z,19Z)/18:2(9Z,12Z)/0:0); DG(22:6(4Z,7Z,10Z,13Z,16Z,19Z)/18:3(6Z,9Z,12Z)/0:0); DG(22:6(4Z,7Z,10Z,13Z,16Z,19Z)/18:3(9Z,12Z,15Z)/0:0); DG(22:6(4Z,7Z,10Z,13Z,16Z,19Z)/18:4(6Z,9Z,12Z,15Z)/0:0); DG(22:6(4Z,7Z,10Z,13Z,16Z,19Z)/20:0/0:0); DG(22:6(4Z,7Z,10Z,13Z,16Z,19Z)/20:1(11Z)/0:0); DG(22:6(4Z,7Z,10Z,13Z,16Z,19Z)/20:2(11Z,14Z)/0:0); DG(22:6(4Z,7Z,10Z,13Z,16Z,19Z)/20:3(5Z,8Z,11Z)/0:0); DG(22:6(4Z,7Z,10Z,13Z,16Z,19Z)/20:3(8Z,11Z,14Z)/0:0); DG(22:6(4Z,7Z,10Z,13Z,16Z,19Z)/20:4(5Z,8Z,11Z,14Z)/0:0); DG(22:6(4Z,7Z,10Z,13Z,16Z,19Z)/20:4(8Z,11Z,14Z,17Z)/0:0); DG(22:6(4Z,7Z,10Z,13Z,16Z,19Z)/20:5(5Z,8Z,11Z,14Z,17Z)/0:0); DG(22:6(4Z,7Z,10Z,13Z,16Z,19Z)/22:0/0:0); DG(22:6(4Z,7Z,10Z,13Z,16Z,19Z)/22:1(13Z)/0:0); DG(22:6(4Z,7Z,10Z,13Z,16Z,19Z)/22:2(13Z,16Z)/0:0); DG(22:6(4Z,7Z,10Z,13Z,16Z,19Z)/22:4(7Z,10Z,13Z,16Z)/0:0); DG(22:6(4Z,7Z,10Z,13Z,16Z,19Z)/22:5(4Z,7Z,10Z,13Z,16Z)/0:0); DG(22:6(4Z,7Z,10Z,13Z,16Z,19Z)/22:5(7Z,10Z,13Z,16Z,19Z)/0:0); DG(22:6(4Z,7Z,10Z,13Z,16Z,19Z)/22:6(4Z,7Z,10Z,13Z,16Z,19Z)/0:0); DG(22:6(4Z,7Z,10Z,13Z,16Z,19Z)/24:0/0:0); DG(22:6(4Z,7Z,10Z,13Z,16Z,19Z)/24:1(15Z)/0:0); DG(24:0/14:0/0:0); DG(24:0/14:1(9Z)/0:0); DG(24:0/15:0/0:0); DG(24:0/16:0/0:0); DG(24:0/16:1(9Z)/0:0); DG(24:0/18:0/0:0); DG(24:0/18:1(11Z)/0:0); DG(24:0/18:1(9Z)/0:0); DG(24:0/18:2(9Z,12Z)/0:0); DG(24:0/18:3(6Z,9Z,12Z)/0:0); DG(24:0/18:3(9Z,12Z,15Z)/0:0); DG(24:0/18:4(6Z,9Z,12Z,15Z)/0:0); DG(24:0/20:0/0:0); DG(24:0/20:1(11Z)/0:0); DG(24:0/20:2(11Z,14Z)/0:0); DG(24:0/20:3(5Z,8Z,11Z)/0:0); DG(24:0/20:3(8Z,11Z,14Z)/0:0); DG(24:0/20:4(5Z,8Z,11Z,14Z)/0:0); DG(24:0/20:4(8Z,11Z,14Z,17Z)/0:0); DG(24:0/20:5(5Z,8Z,11Z,14Z,17Z)/0:0); DG(24:0/22:0/0:0); DG(24:0/22:1(13Z)/0:0); DG(24:0/22:2(13Z,16Z)/0:0); DG(24:0/22:4(7Z,10Z,13Z,16Z)/0:0); DG(24:0/22:5(4Z,7Z,10Z,13Z,16Z)/0:0); DG(24:0/22:5(7Z,10Z,13Z,16Z,19Z)/0:0); DG(24:0/22:6(4Z,7Z,10Z,13Z,16Z,19Z)/0:0); DG(24:0/24:0/0:0); DG(24:0/24:1(15Z)/0:0); DG(24:1(15Z)/14:0/0:0); DG(24:1(15Z)/14:1(9Z)/0:0); DG(24:1(15Z)/15:0/0:0); DG(24:1(15Z)/16:0/0:0); DG(24:1(15Z)/16:1(9Z)/0:0); DG(24:1(15Z)/18:0/0:0); DG(24:1(15Z)/18:1(11Z)/0:0); DG(24:1(15Z)/18:1(9Z)/0:0); DG(24:1(15Z)/18:2(9Z,12Z)/0:0); DG(24:1(15Z)/18:3(6Z,9Z,12Z)/0:0); DG(24:1(15Z)/18:3(9Z,12Z,15Z)/0:0); DG(24:1(15Z)/18:4(6Z,9Z,12Z,15Z)/0:0); DG(24:1(15Z)/20:0/0:0); DG(24:1(15Z)/20:1(11Z)/0:0); DG(24:1(15Z)/20:2(11Z,14Z)/0:0); DG(24:1(15Z)/20:3(5Z,8Z,11Z)/0:0); DG(24:1(15Z)/20:3(8Z,11Z,14Z)/0:0); DG(24:1(15Z)/20:4(5Z,8Z,11Z,14Z)/0:0); DG(24:1(15Z)/20:4(8Z,11Z,14Z,17Z)/0:0); DG(24:1(15Z)/20:5(5Z,8Z,11Z,14Z,17Z)/0:0); DG(24:1(15Z)/22:0/0:0); DG(24:1(15Z)/22:1(13Z)/0:0); DG(24:1(15Z)/22:2(13Z,16Z)/0:0); DG(24:1(15Z)/22:4(7Z,10Z,13Z,16Z)/0:0); DG(24:1(15Z)/22:5(4Z,7Z,10Z,13Z,16Z)/0:0); DG(24:1(15Z)/22:5(7Z,10Z,13Z,16Z,19Z)/0:0); DG(24:1(15Z)/22:6(4Z,7Z,10Z,13Z,16Z,19Z)/0:0); DG(24:1(15Z)/24:0/0:0); DG(24:1(15Z)/24:1(15Z)/0:0); DG(O-16:0/18:0/0:0); DG(O-18:0/2:0/0:0); Tridecanoic acid; Myristic acid; Palmitic acid; Heptadecanoyl CoA; Stearic acid; Arachidonic acid; Arachidic acid; Heptadecanoic acid; Pentadecanoic acid; Orlistat (PMID 18200802, 11728255, 18987274, 16259579, 10730683, 16956313, 15563254, 12007529); TG(14:0/14:0/14:0); TG(14:0/14:0/15:0); TG(14:0/14:0/16:0); TG(14:0/14:0/18:0); TG(14:0/14:0/20:0); TG(14:0/14:0/22:0); TG(14:0/14:0/24:0); TG(14:0/14:0/14:1(9Z)); TG(14:0/14:0/16:1(9Z)); TG(14:0/14:0/18:1(11Z)); TG(14:0/14:0/18:1(9Z)); TG(14:0/14:0/20:1(11Z)); TG(14:0/14:0/20:3(5Z,8Z,11Z)); TG(14:0/14:0/22:1(13Z)); TG(14:0/14:0/24:1(15Z)); TG(14:0/14:0/18:2(9Z,12Z)); TG(14:0/14:0/18:3(6Z,9Z,12Z)); TG(14:0/14:0/20:2n6); TG(14:0/14:0/20:3n6); TG(14:0/14:0/20:4(5Z,8Z,11Z,14Z)); TG(14:0/14:0/22:2(13Z,16Z)); TG(14:0/14:0/22:4(7Z,10Z,13Z,16Z)); TG(14:0/14:0/22:5(4Z,7Z,10Z,13Z,16Z)); TG(14:0/14:0/18:3(9Z,12Z,15Z)); TG(14:0/14:0/18:4(6Z,9Z,12Z,15Z)); TG(14:0/14:0/20:4(8Z,11Z,14Z,17Z)); TG(14:0/14:0/20:5(5Z,8Z,11Z,14Z,17Z)); TG(14:0/14:0/22:5(7Z,10Z,13Z,16Z,19Z)); TG(14:0/14:0/22:6(4Z,7Z,10Z,13Z,16Z,19Z)); TG(14:0/14:0/O-18:0); TG(14:0/15:0/14:0); TG(14:0/15:0/15:0); TG(14:0/15:0/16:0); TG(14:0/15:0/18:0); TG(14:0/15:0/20:0); TG(14:0/15:0/22:0); TG(14:0/15:0/24:0); TG(14:0/15:0/14:1(9Z)); TG(14:0/15:0/16:1(9Z)); TG(14:0/15:0/18:1(11Z)); TG(14:0/15:0/18:1(9Z)); TG(14:0/15:0/20:1(11Z)); TG(14:0/15:0/20:3(5Z,8Z,11Z)); TG(14:0/15:0/22:1(13Z)); TG(14:0/15:0/24:1(15Z)); TG(14:0/15:0/18:2(9Z,12Z)); TG(14:0/15:0/18:3(6Z,9Z,12Z)); TG(14:0/15:0/20:2n6); TG(14:0/15:0/20:3n6); TG(14:0/15:0/20:4(5Z,8Z,11Z,14Z)); TG(14:0/15:0/22:2(13Z,16Z)); TG(14:0/15:0/22:4(7Z,10Z,13Z,16Z)); TG(14:0/15:0/22:5(4Z,7Z,10Z,13Z,16Z)); TG(14:0/15:0/18:3(9Z,12Z,15Z)); TG(14:0/15:0/18:4(6Z,9Z,12Z,15Z)); TG(14:0/15:0/20:4(8Z,11Z,14Z,17Z)); TG(14:0/15:0/20:5(5Z,8Z,11Z,14Z,17Z)); TG(14:0/15:0/22:5(7Z,10Z,13Z,16Z,19Z)); TG(14:0/15:0/22:6(4Z,7Z,10Z,13Z,16Z,19Z)); TG(14:0/15:0/O-18:0); TG(14:0/16:0/14:0); TG(14:0/16:0/15:0); TG(14:0/16:0/16:0); TG(14:0/16:0/18:0); TG(14:0/16:0/20:0); TG(14:0/16:0/22:0); TG(14:0/16:0/24:0); TG(14:0/16:0/14:1(9Z)); TG(14:0/16:0/16:1(9Z)); TG(14:0/16:0/18:1(11Z)); TG(14:0/16:0/18:1(9Z)); TG(14:0/16:0/20:1(11Z)); TG(14:0/16:0/20:3(5Z,8Z,11Z)); TG(14:0/16:0/22:1(13Z)); TG(14:0/16:0/24:1(15Z)); TG(14:0/16:0/18:2(9Z,12Z)); TG(14:0/16:0/18:3(6Z,9Z,12Z)); TG(14:0/16:0/20:2n6); TG(14:0/16:0/20:3n6); TG(14:0/16:0/20:4(5Z,8Z,11Z,14Z)); TG(14:0/16:0/22:2(13Z,16Z)); TG(14:0/16:0/22:4(7Z,10Z,13Z,16Z)); TG(14:0/16:0/22:5(4Z,7Z,10Z,13Z,16Z)); TG(14:0/16:0/18:3(9Z,12Z,15Z)); TG(14:0/16:0/18:4(6Z,9Z,12Z,15Z)); TG(14:0/16:0/20:4(8Z,11Z,14Z,17Z)); TG(14:0/16:0/20:5(5Z,8Z,11Z,14Z,17Z)); TG(14:0/16:0/22:5(7Z,10Z,13Z,16Z,19Z)); TG(14:0/16:0/22:6(4Z,7Z,10Z,13Z,16Z,19Z)); TG(14:0/16:0/O-18:0); TG(14:0/18:0/14:0); TG(14:0/18:0/15:0); TG(14:0/18:0/16:0); TG(14:0/18:0/18:0); TG(14:0/18:0/20:0); TG(14:0/18:0/22:0); TG(14:0/18:0/24:0); TG(14:0/18:0/14:1(9Z)); TG(14:0/18:0/16:1(9Z)); TG(14:0/18:0/18:1(11Z)); TG(14:0/18:0/18:1(9Z)); TG(14:0/18:0/20:1(11Z)); TG(14:0/18:0/20:3(5Z,8Z,11Z)); TG(14:0/18:0/22:1(13Z)); TG(14:0/18:0/24:1(15Z)); TG(14:0/18:0/18:2(9Z,12Z)); TG(14:0/18:0/18:3(6Z,9Z,12Z)); TG(14:0/18:0/20:2n6); TG(14:0/18:0/20:3n6); TG(14:0/18:0/20:4(5Z,8Z,11Z,14Z)); TG(14:0/18:0/22:2(13Z,16Z)); TG(14:0/18:0/22:4(7Z,10Z,13Z,16Z)); TG(14:0/18:0/22:5(4Z,7Z,10Z,13Z,16Z)); TG(14:0/18:0/18:3(9Z,12Z,15Z)); TG(14:0/18:0/18:4(6Z,9Z,12Z,15Z)); TG(14:0/18:0/20:4(8Z,11Z,14Z,17Z)); TG(14:0/18:0/20:5(5Z,8Z,11Z,14Z,17Z)); TG(14:0/18:0/22:5(7Z,10Z,13Z,16Z,19Z)); TG(14:0/18:0/22:6(4Z,7Z,10Z,13Z,16Z,19Z)); TG(14:0/18:0/O-18:0); TG(14:0/20:0/14:0); TG(14:0/20:0/15:0); TG(14:0/20:0/16:0); TG(14:0/20:0/18:0); TG(14:0/20:0/20:0); TG(14:0/20:0/22:0); TG(14:0/20:0/24:0); TG(14:0/20:0/14:1(9Z)); TG(14:0/20:0/16:1(9Z)); TG(14:0/20:0/18:1(11Z)); TG(14:0/20:0/18:1(9Z)); TG(14:0/20:0/20:1(11Z)); TG(14:0/20:0/20:3(5Z,8Z,11Z)); TG(14:0/20:0/22:1(13Z)); TG(14:0/20:0/24:1(15Z)); TG(14:0/20:0/18:2(9Z,12Z)); TG(14:0/20:0/18:3(6Z,9Z,12Z)); TG(14:0/20:0/20:2n6); TG(14:0/20:0/20:3n6); TG(14:0/20:0/20:4(5Z,8Z,11Z,14Z)); TG(14:0/20:0/22:2(13Z,16Z)); TG(14:0/20:0/22:4(7Z,10Z,13Z,16Z)); TG(14:0/20:0/22:5(4Z,7Z,10Z,13Z,16Z)); TG(14:0/20:0/18:3(9Z,12Z,15Z)); TG(14:0/20:0/18:4(6Z,9Z,12Z,15Z)); TG(14:0/20:0/20:4(8Z,11Z,14Z,17Z)); TG(14:0/20:0/20:5(5Z,8Z,11Z,14Z,17Z)); TG(14:0/20:0/22:5(7Z,10Z,13Z,16Z,19Z)); TG(14:0/20:0/22:6(4Z,7Z,10Z,13Z,16Z,19Z)); TG(14:0/20:0/O-18:0); TG(14:0/22:0/14:0); TG(14:0/22:0/15:0); TG(14:0/22:0/16:0); TG(14:0/22:0/18:0); TG(14:0/22:0/20:0); TG(14:0/22:0/22:0); TG(14:0/22:0/24:0); TG(14:0/22:0/14:1(9Z)); TG(14:0/22:0/16:1(9Z)); TG(14:0/22:0/18:1(11Z)); TG(14:0/22:0/18:1(9Z)); TG(14:0/22:0/20:1(11Z)); TG(14:0/22:0/20:3(5Z,8Z,11Z)); TG(14:0/22:0/22:1(13Z)); TG(14:0/22:0/24:1(15Z)); TG(14:0/22:0/18:2(9Z,12Z)); TG(14:0/22:0/18:3(6Z,9Z,12Z)); TG(14:0/22:0/20:2n6); TG(14:0/22:0/20:3n6); TG(14:0/22:0/20:4(5Z,8Z,11Z,14Z)); TG(14:0/22:0/22:2(13Z,16Z)); TG(14:0/22:0/22:4(7Z,10Z,13Z,16Z)); TG(14:0/22:0/22:5(4Z,7Z,10Z,13Z,16Z)); TG(14:0/22:0/18:3(9Z,12Z,15Z)); TG(14:0/22:0/18:4(6Z,9Z,12Z,15Z)); TG(14:0/22:0/20:4(8Z,11Z,14Z,17Z)); TG(14:0/22:0/20:5(5Z,8Z,11Z,14Z,17Z))